Nucleotide metabolism - Telmatocola sphagniphila
KEGG pathway tsph01232
Organism: Telmatocola sphagniphila (Prokaryotes > Bacteria > Planctomycetota > Telmatocola)
Projected from a reference pathway through KEGG orthologs, so not all of it need apply to this organism.
Class: Pathway map

Guanine ribonucleotide biosynthesis, IMP => GDP,GTP (module M00050, complete in this genome)
Step 1: IMP => Xanthosine 5'-phosphate. IMP + NAD+ + H2O <=> Xanthosine 5'-phosphate + NADH + H+ (R01130, EC 1.1.1.205). Catalysed by IMP dehydrogenase: guaB (KIH39_11645).
Step 2: Xanthosine 5'-phosphate => GMP. ATP + Xanthosine 5'-phosphate + Ammonia <=> AMP + Diphosphate + GMP (R01230, EC 6.3.5.2). Catalysed by GMP synthase (glutamine-hydrolysing): guaA (KIH39_05340). Alternatively: ATP + Xanthosine 5'-phosphate + L-Glutamine + H2O <=> AMP + Diphosphate + GMP + L-Glutamate (R01231, EC 6.3.5.2). Catalysed by GMP synthase (glutamine-hydrolysing): guaA.
Step 3: GMP <=> GDP. ATP + GMP <=> ADP + GDP (R00332, EC 2.7.4.8). Catalysed by guanylate kinase: gmk (KIH39_17525).
Step 4: GDP <=> GTP. ATP + GDP <=> ADP + GTP (R00330, EC 2.7.4.6). Catalysed by nucleoside-diphosphate kinase: ndk (KIH39_19660).

Pyrimidine ribonucleotide biosynthesis, UMP => UDP/UTP,CDP/CTP (module M00052, complete in this genome)
Step 1: UMP <=> UDP. ATP + UMP <=> ADP + UDP (R00158, EC 2.7.4.22). Catalysed by uridylate kinase: pyrH (KIH39_01620).
Step 2: UDP <=> UTP. ATP + UDP <=> ADP + UTP (R00156, EC 2.7.4.6). Catalysed by nucleoside-diphosphate kinase: ndk.
Step 3: UTP => CTP. ATP + UTP + Ammonia <=> ADP + Orthophosphate + CTP (R00571, EC 6.3.4.2). Catalysed by CTP synthase: KIH39_03775. Alternatively: ATP + UTP + L-Glutamine + H2O <=> ADP + Orthophosphate + CTP + L-Glutamate (R00573, EC 6.3.4.2). Catalysed by CTP synthase: KIH39_03775.
Step 4: CTP <=> CDP. ATP + CDP <=> ADP + CTP (R00570, EC 2.7.4.6). Catalysed by nucleoside-diphosphate kinase: ndk.

Adenine ribonucleotide biosynthesis, IMP => ADP,ATP (module M00049, complete in this genome)
Step 1: IMP => N6-(1,2-Dicarboxyethyl)-AMP. GTP + IMP + L-Aspartate <=> GDP + Orthophosphate + N6-(1,2-Dicarboxyethyl)-AMP (R01135, EC 6.3.4.4). Catalysed by adenylosuccinate synthase: KIH39_05835.
Step 2: N6-(1,2-Dicarboxyethyl)-AMP => AMP. N6-(1,2-Dicarboxyethyl)-AMP <=> Fumarate + AMP (R01083, EC 4.3.2.2). Catalysed by adenylosuccinate lyase: KIH39_01305.
Step 3: AMP <=> ADP. ATP + AMP <=> 2 ADP (R00127, EC 2.7.4.3). Catalysed by adenylate kinase: KIH39_18550.
Step 4: ADP <=> ATP. ATP + NDP <=> ADP + Nucleoside triphosphate (R00331, EC 2.7.4.6). Catalysed by nucleoside-diphosphate kinase: ndk.

Deoxyribonucleotide biosynthesis, ADP/GDP/CDP/UDP => dATP/dGTP/dCTP/dUTP (module M00053, partly present)
Step 1: ADP => dADP. dADP + Thioredoxin disulfide + H2O <=> Thioredoxin + ADP (R02017, EC 1.17.4.1). Catalysed by ribonucleoside-diphosphate reductase alpha chain: KIH39_15095.
Step 2: dADP <=> dATP. ATP + dADP <=> ADP + dATP (R01137, EC 2.7.4.6). Catalysed by nucleoside-diphosphate kinase: ndk.
Step 3: New starting compound: GDP => dGDP. dGDP + Thioredoxin disulfide + H2O <=> GDP + Thioredoxin (R02019, EC 1.17.4.1). Catalysed by ribonucleoside-diphosphate reductase alpha chain: KIH39_15095.
Step 4: dGDP <=> dGTP. ATP + dGDP <=> ADP + dGTP (R01857, EC 2.7.4.6). Catalysed by nucleoside-diphosphate kinase: ndk.
Step 5: New starting compound: CDP => dCDP. dCDP + Thioredoxin disulfide + H2O <=> Thioredoxin + CDP (R02024, EC 1.17.4.1). Catalysed by ribonucleoside-diphosphate reductase alpha chain: KIH39_15095.
Step 6: dCDP <=> dCTP. ATP + dCDP <=> ADP + dCTP (R02326, EC 2.7.4.6). Catalysed by nucleoside-diphosphate kinase: ndk.
Step 7: New starting compound: UDP <=> dUDP. dUDP + Thioredoxin disulfide + H2O <=> Thioredoxin + UDP (R02018, EC 1.17.4.1). Catalysed by ribonucleoside-diphosphate reductase alpha chain: KIH39_15095.
Step 8: dUDP <=> dUTP. ATP + dUDP <=> ADP + dUTP (R02331, EC 2.7.4.6). Catalysed by nucleoside-diphosphate kinase: ndk.

Pyrimidine deoxyribonucleotide biosynthesis, UDP => dTTP (module M00938, partly present)
Step 1: UDP <=> dUDP. Reaction R02018 (KIH39_15095), as in step 7 of module M00053.
Step 2: dUDP <=> dUTP. Reaction R02331 (ndk), as in step 8 of module M00053.
Step 3: dUTP => dUMP. Reaction R02100. No gene is listed for this step.
Step 4: dUMP => dTMP. 5,10-Methylenetetrahydrofolate + dUMP + NADPH + H+ <=> Tetrahydrofolate + dTMP + NADP+ (R06613, EC 2.1.1.148). Catalysed by thymidylate synthase (FAD): thyX (KIH39_05290).
Step 5: dTMP => dTDP. ATP + dTMP <=> ADP + dTDP (R02094, EC 2.7.4.9). Catalysed by dTMP kinase: tmk (KIH39_11060).
Step 6: dTDP <=> dTTP. ATP + dTDP <=> ADP + dTTP (R02093, EC 2.7.4.6). Catalysed by nucleoside-diphosphate kinase: ndk.

Guanine ribonucleotide degradation, GMP => Urate (module M00959, partly present)
Step 1: GMP => Guanosine. GMP + H2O <=> Guanosine + Orthophosphate (R01227, EC 3.1.3.5). Catalysed by 5'-nucleotidase: KIH39_18090; 5'/3'-nucleotidase: surE (KIH39_19325), surE (KIH39_24835).
Step 2: Guanosine <=> Guanine. Guanosine + Orthophosphate <=> Guanine + alpha-D-Ribose 1-phosphate (R02147, EC 2.4.2.1). Catalysed by purine-nucleoside phosphorylase: KIH39_00305, KIH39_04425.
Step 3: Guanine => Xanthine. Reaction R01676. No gene is listed for this step.
Step 4: Xanthine => Urate. Reaction R02103 or R02107. No gene is listed for this step.

Further reactions
- IMP => Inosine. IMP + H2O <=> Inosine + Orthophosphate (R01126, EC 3.1.3.5). Catalysed by 5'-nucleotidase: KIH39_18090; 5'/3'-nucleotidase: surE.
- AMP => Adenosine. AMP + H2O <=> Adenosine + Orthophosphate (R00183, EC 3.1.3.5). Catalysed by 5'-nucleotidase: KIH39_18090; 5'/3'-nucleotidase: surE.
- Inosine <=> Hypoxanthine. Inosine + Orthophosphate <=> Hypoxanthine + alpha-D-Ribose 1-phosphate (R01863, EC 2.4.2.1). Catalysed by purine-nucleoside phosphorylase: KIH39_00305, KIH39_04425.
- Adenine <=> AMP. AMP + Diphosphate <=> Adenine + 5-Phospho-alpha-D-ribose 1-diphosphate (R00190, EC 2.4.2.7). Catalysed by adenine phosphoribosyltransferase: KIH39_25755.
- Hypoxanthine => IMP. IMP + Diphosphate <=> Hypoxanthine + 5-Phospho-alpha-D-ribose 1-diphosphate (R01132, EC 2.4.2.8). Catalysed by hypoxanthine phosphoribosyltransferase: hpt (KIH39_16670).
- dGTP => Deoxyguanosine. dGTP + H2O <=> Deoxyguanosine + Triphosphate (R01856, EC 3.1.5.1). Catalysed by dGTPase: KIH39_05065.
- dGMP => Deoxyguanosine. dGMP + H2O <=> Deoxyguanosine + Orthophosphate (R01968, EC 3.1.3.5). Catalysed by 5'-nucleotidase: KIH39_18090; 5'/3'-nucleotidase: surE.
- Deoxyguanosine <=> Guanine. Deoxyguanosine + Orthophosphate <=> Guanine + 2-Deoxy-D-ribose 1-phosphate (R01969, EC 2.4.2.1). Catalysed by purine-nucleoside phosphorylase: KIH39_00305, KIH39_04425.
- Guanine => GMP. GMP + Diphosphate <=> Guanine + 5-Phospho-alpha-D-ribose 1-diphosphate (R01229, EC 2.4.2.8). Catalysed by hypoxanthine phosphoribosyltransferase: hpt.
- dGMP <=> dGDP. ATP + dGMP <=> ADP + dGDP (R02090, EC 2.7.4.8). Catalysed by guanylate kinase: gmk.
- Cytosine => Uracil. Cytosine + H2O <=> Uracil + Ammonia (R00974, EC 3.5.4.1). Catalysed by cytosine/creatinine deaminase: KIH39_07205.
- Uracil => UMP. UMP + Diphosphate <=> Uracil + 5-Phospho-alpha-D-ribose 1-diphosphate (R00966, EC 2.4.2.9). Catalysed by uracil phosphoribosyltransferase: upp (KIH39_04235).
- UMP => Uridine. UMP + H2O <=> Uridine + Orthophosphate (R00963, EC 3.1.3.5). Catalysed by 5'-nucleotidase: KIH39_18090; 5'/3'-nucleotidase: surE.
- CMP => Cytidine. CMP + H2O <=> Cytidine + Orthophosphate (R00511, EC 3.1.3.5). Catalysed by 5'-nucleotidase: KIH39_18090; 5'/3'-nucleotidase: surE.
- CMP <=> CDP. ATP + CMP <=> ADP + CDP (R00512, EC 2.7.4.25). Catalysed by CMP/dCMP kinase: cmk (KIH39_25995).
- Cytidine => Uridine. Cytidine + H2O <=> Uridine + Ammonia (R01878, EC 3.5.4.5). Catalysed by cytidine deaminase: KIH39_04240.
- dUMP => dUDP. ATP + dUMP <=> ADP + dUDP (R02098, EC 2.7.4.9). Catalysed by dTMP kinase: tmk.
- dUMP => Deoxyuridine. dUMP + H2O <=> Deoxyuridine + Orthophosphate (R02102, EC 3.1.3.5). Catalysed by 5'-nucleotidase: KIH39_18090; 5'/3'-nucleotidase: surE.
- Deoxyuridine => dUMP. ATP + Deoxyuridine <=> ADP + dUMP (R02099, EC 2.7.1.21). Catalysed by thymidine kinase: KIH39_05850.
- dCMP => Deoxycytidine. dCMP + H2O <=> Deoxycytidine + Orthophosphate (R01664, EC 3.1.3.5). Catalysed by 5'-nucleotidase: KIH39_18090; 5'/3'-nucleotidase: surE.
- dCMP <=> dCDP. ATP + dCMP <=> ADP + dCDP (R01665, EC 2.7.4.25). Catalysed by CMP/dCMP kinase: cmk.
- Deoxycytidine => Deoxyuridine. Deoxycytidine + H2O <=> Deoxyuridine + Ammonia (R02485, EC 3.5.4.5). Catalysed by cytidine deaminase: KIH39_04240.
- dCTP => dUTP. dCTP + H2O <=> dUTP + Ammonia (R02325, EC 3.5.4.13). Catalysed by dCTP deaminase: KIH39_15090.
- dTMP => Thymidine. dTMP + H2O <=> Thymidine + Orthophosphate (R01569, EC 3.1.3.5). Catalysed by 5'-nucleotidase: KIH39_18090; 5'/3'-nucleotidase: surE.
- Thymidine => dTMP. ATP + Thymidine <=> ADP + dTMP (R01567, EC 2.7.1.21). Catalysed by thymidine kinase: KIH39_05850.
- dTTP => dTMP. dTTP + H2O <=> dTMP + Diphosphate (R11323, EC 3.6.1.-). Catalysed by nucleoside triphosphate pyrophosphatase: maf (KIH39_12445).
- Adenosine <=> Adenine. Adenosine + Orthophosphate <=> Adenine + alpha-D-Ribose 1-phosphate (R01561, EC 2.4.2.1). Catalysed by purine-nucleoside phosphorylase: KIH39_00305, KIH39_04425.
- Xanthine => Xanthosine 5'-phosphate. Xanthosine 5'-phosphate + Diphosphate <=> Xanthine + 5-Phospho-alpha-D-ribose 1-diphosphate (R02142, EC 2.4.2.8). Catalysed by hypoxanthine phosphoribosyltransferase: hpt.
- Xanthosine 5'-phosphate => Xanthosine. Xanthosine 5'-phosphate + H2O <=> Xanthosine + Orthophosphate (R02719, EC 3.1.3.5). Catalysed by 5'-nucleotidase: KIH39_18090; 5'/3'-nucleotidase: surE.
- Xanthosine <=> Xanthine. Xanthosine + Orthophosphate <=> Xanthine + alpha-D-Ribose 1-phosphate (R02297, EC 2.4.2.1). Catalysed by purine-nucleoside phosphorylase: KIH39_00305, KIH39_04425.
- UTP => UMP. UTP + H2O <=> UMP + Diphosphate (R00662, EC 3.6.1.-). Catalysed by nucleoside triphosphate pyrophosphatase: maf.
- CTP => CMP. CTP + H2O <=> CMP + Diphosphate (R00515, EC 3.6.1.-). Catalysed by nucleoside triphosphate pyrophosphatase: maf.
- XTP => Xanthosine 5'-phosphate. XTP + H2O <=> Xanthosine 5'-phosphate + Diphosphate (R02720, EC 3.6.1.66). Catalysed by XTP/dITP diphosphohydrolase: rdgB (KIH39_23945).
- dIDP <=> dITP. ATP + dIDP <=> ADP + dITP (R03530, EC 2.7.4.6). Catalysed by nucleoside-diphosphate kinase: ndk.
- dITP => 2'-Deoxyinosine 5'-phosphate. dITP + H2O <=> 2'-Deoxyinosine 5'-phosphate + Diphosphate (R03531, EC 3.6.1.66). Catalysed by XTP/dITP diphosphohydrolase: rdgB.
- 2'-Deoxyinosine 5'-phosphate => Deoxyinosine. 2'-Deoxyinosine 5'-phosphate + H2O <=> Deoxyinosine + Orthophosphate (R12958, EC 3.1.3.5). Catalysed by 5'-nucleotidase: KIH39_18090; 5'/3'-nucleotidase: surE.
- Deoxyinosine <=> Hypoxanthine. Deoxyinosine + Orthophosphate <=> Hypoxanthine + 2-Deoxy-D-ribose 1-phosphate (R02748, EC 2.4.2.1). Catalysed by purine-nucleoside phosphorylase: KIH39_00305, KIH39_04425.
- IDP <=> ITP. ATP + IDP <=> ADP + ITP (R00722, EC 2.7.4.6). Catalysed by nucleoside-diphosphate kinase: ndk.
- dAMP <=> dADP. ATP + dAMP <=> ADP + dADP (R01547, EC 2.7.4.3). Catalysed by adenylate kinase: KIH39_18550.
- dAMP => Deoxyadenosine. dAMP + H2O <=> Deoxyadenosine + Orthophosphate (R02088, EC 3.1.3.5). Catalysed by 5'-nucleotidase: KIH39_18090; 5'/3'-nucleotidase: surE.
- Deoxyadenosine <=> Adenine. Deoxyadenosine + Orthophosphate <=> Adenine + 2-Deoxy-D-ribose 1-phosphate (R02557, EC 2.4.2.1). Catalysed by purine-nucleoside phosphorylase: KIH39_00305, KIH39_04425.

Modules complete in this genome
- Adenine ribonucleotide biosynthesis, IMP => ADP,ATP (M00049)
- Guanine ribonucleotide biosynthesis, IMP => GDP,GTP (M00050)
- Pyrimidine ribonucleotide biosynthesis, UMP => UDP/UTP,CDP/CTP (M00052)
